A KEGG organism pathway
Organism: Geobacillus sp. WCH70 (Prokaryotes > Bacteria > Bacilli > Geobacillus)
Derived from the reference map by orthology, which does not show that the pathway is active here.

[Reaction sequence 1]
(1) D-Fructose 6-phosphate <=> D-Mannose 6-phosphate. D-Mannose 6-phosphate <=> D-Fructose 6-phosphate (R00772, EC 5.3.1.8). Catalysed by mannose-6-phosphate isomerase: GWCH70_3397.
(2) D-Mannose 6-phosphate <=> D-Mannose 1-phosphate (R01818, EC 5.4.2.8). Catalysed by phosphomannomutase / phosphoglucomutase: GWCH70_0362.
(3) D-Mannose 1-phosphate => GDP-mannose. GTP + D-Mannose 1-phosphate <=> Diphosphate + GDP-mannose (R00885, EC 2.7.7.13). Catalysed by mannose-1-phosphate guanylyltransferase: GWCH70_0359; mannose-1-phosphate guanylyltransferase: GWCH70_1667.

[Further reactions]
  GDP-4-dehydro-6-deoxy-D-mannose => GDP-L-fucose. GDP-L-fucose + NADP+ <=> GDP-4-dehydro-6-deoxy-D-mannose + NADPH + H+ (R05692, EC 1.1.1.271). Catalysed by GDP-L-fucose synthase: GWCH70_1668.
  D-Fructose => D-Fructose 6-phosphate. ATP + D-Fructose <=> ADP + D-Fructose 6-phosphate (R00760, EC 2.7.1.4). Catalysed by fructokinase: GWCH70_3152.
  D-Fructose 6-phosphate => D-Fructose 1,6-bisphosphate. ATP + D-Fructose 6-phosphate <=> ADP + D-Fructose 1,6-bisphosphate (R00756, EC 2.7.1.11). Catalysed by 6-phosphofructokinase 1: GWCH70_2686.
  D-Fructose 1,6-bisphosphate => D-Fructose 6-phosphate. D-Fructose 1,6-bisphosphate + H2O <=> D-Fructose 6-phosphate + Orthophosphate (R00762, EC 3.1.3.11). Catalysed by fructose-1,6-bisphosphatase II: GWCH70_3330.
  D-Fructose 1,6-bisphosphate <=> D-Glyceraldehyde 3-phosphate. D-Fructose 1,6-bisphosphate <=> Glycerone phosphate + D-Glyceraldehyde 3-phosphate (R01068, EC 4.1.2.13). Catalysed by fructose-bisphosphate aldolase, class II: GWCH70_3333.
  D-Glyceraldehyde 3-phosphate <=> Glycerone phosphate (R01015, EC 5.3.1.1). Catalysed by triosephosphate isomerase (TIM): GWCH70_2960.
  D-Fructose 1-phosphate <=> Glycerone phosphate + D-Glyceraldehyde (R02568, EC 4.1.2.13). Catalysed by fructose-bisphosphate aldolase, class II: GWCH70_3333.
  D-Fructose 1-phosphate => D-Fructose 1,6-bisphosphate. ATP + D-Fructose 1-phosphate <=> ADP + D-Fructose 1,6-bisphosphate (R13203, EC 2.7.1.56). Catalysed by 1-phosphofructokinase: GWCH70_1511.
  D-Fructose => D-Fructose 1-phosphate. Protein N(pi)-phospho-L-histidine + D-Fructose <=> Protein histidine + D-Fructose 1-phosphate (R03232, EC 2.7.1.202). Catalysed by fructose PTS system EIIBC or EIIC component: GWCH70_1512.
  D-Mannose => D-Mannose 6-phosphate. Protein N(pi)-phospho-L-histidine + D-Mannose <=> Protein histidine + D-Mannose 6-phosphate (R02630, EC 2.7.1.191). Catalysed by mannose PTS system EIIBCA component: GWCH70_3394.
  D-Allose 6-phosphate <=> D-Allulose 6-phosphate (R09030, EC 5.3.1.6). Catalysed by ribose 5-phosphate isomerase B: GWCH70_3315.

The pathway described above: Fructose and mannose metabolism - Geobacillus sp. WCH70
KEGG pathway gwc00051
Class: Metabolism > Carbohydrate metabolism

[Modules complete in this genome]
  GDP-Man biosynthesis, Fru-6P => GDP-Man (M01000)
